Path2Models BMID000000141687: Caprolactam degradation
Organism: Rubrobacter xylanophilus (strain DSM 9941 / NBRC 16129)
3 reactions and 8 genes.
The model assigns no subsystems; reactions are grouped by the KEGG pathway of their KEGG reaction, so a group may be only a fragment of its pathway. Arrows are two-way because the pipeline did not curate directions.

- H(+) + NADH(2-) + 3-oxoadipyl-CoA(5-) ⇌ 3-hydroxyadipyl-CoA + NAD(+) in the intracellular. (S)-3-hydroxyacyl-CoA:NAD+ oxidoreductase (EC 1.1.1.157, 1.1.1.35), encoded by Rxyl_1761 or Rxyl_2336 or Rxyl_2453 or MetaCyc_GH8O_1795_MONOMER or MetaCyc_GH8O_2095_MONOMER or MetaCyc_GH8O_2386_MONOMER or MetaCyc_GH8O_2506_MONOMER.
- H2O + 2,3-didehydroadipoyl-CoA ⇌ 3-hydroxyadipyl-CoA in the intracellular. (3S)-3-hydroxyacyl-CoA hydro-lyase (EC 4.2.1.17), encoded by Rxyl_2453.
- H(+) + NADH(2-) + cyclohexanone ⇌ cyclohexanol + NAD(+) in the intracellular. cyclohexanol:NAD+ oxidoreductase (EC 1.1.1.1, 1.1.1.163, 1.1.1.243, 1.1.1.245, 1.1.1.90), encoded by Rxyl_1758.